One subsystem of AGORA 1.03 Haemophilus haemolyticus M19501, a genome-scale metabolic model of Haemophilus haemolyticus M19501: 18 reactions and 15 genes.

- ATP + 2-deoxy-D-ribose -> 2-deoxy-D-ribose 5-phosphate(2-) + ADP + proton in the cytosol. Deoxyribokinase (EC 2.7.1.15), encoded by g.23309.CDS.1056.
- 2-deoxy-D-ribose 5-phosphate(2-) <-> acetaldehyde + Glyceraldehyde 3-phosphate in the cytosol. 2-Deoxy-D-ribose-5-phosphate acetaldehyde-lyase, encoded by g.23309.CDS.1442.
- 2-Dehydro-3-deoxy-D-gluconate 6-phosphate <-> Glyceraldehyde 3-phosphate + pyruvate in the cytosol. 2-dehydro-3-deoxy-D-gluconate-6-phosphate, encoded by 1028803.3.peg.233.
- Glyceraldehyde 3-phosphate + Sedoheptulose 7-phosphate <-> D-Erythrose 4-phosphate + D-Fructose 6-phosphate in the cytosol. Transaldolase (EC 2.2.1.2), encoded by 1028803.3.peg.1722.
- Sedoheptulose 1,7-bisphosphate <-> Dihydroxyacetone phosphate + D-Erythrose 4-phosphate in the cytosol. Sedoheptulose 1,7-bisphosphate D-glyceraldehyde-3-phosphate-lyase (EC 4.1.2, 4.1.2.13), encoded by g.23309.CDS.635.
- D-Erythrose 4-phosphate + D-xylulose 5-phosphate(2-) <-> D-Fructose 6-phosphate + Glyceraldehyde 3-phosphate in the cytosol. Transketolase (EC 2.2.1.1), encoded by 1028803.3.peg.621.
- alpha-D-Ribose 5-phosphate + D-xylulose 5-phosphate(2-) <-> Glyceraldehyde 3-phosphate + Sedoheptulose 7-phosphate in the cytosol. Transketolase (EC 2.2.1.1), encoded by 1028803.3.peg.621.
- ATP + Sedoheptulose 7-phosphate -> ADP + proton + Sedoheptulose 1,7-bisphosphate in the cytosol. ATPSedoheptulose 7-phosphate 1-phosphotransferase (EC 2.7.1, 2.7.1.11), encoded by g.23309.CDS.772.
- beta-D-glucose 6-phosphate + Nicotinamide adenine dinucleotide phosphate <-> 6-phospho-D-glucono-1,5-lactone + proton + Nicotinamide adenine dinucleotide phosphate - reduced in the cytosol. beta-D-Glucose-6-phosphateNADP+ 1-oxoreductase (EC 1.1.1.363, 1.1.1.49), encoded by 1028803.3.peg.388.
- D-Glucose 6-phosphate + Nicotinamide adenine dinucleotide phosphate <-> 6-phospho-D-glucono-1,5-lactone + proton + Nicotinamide adenine dinucleotide phosphate - reduced in the cytosol. Glucose 6-Phosphate Dehydrogenase (EC 1.1.1.363, 1.1.1.49), encoded by 1028803.3.peg.388.
- 6-phospho-D-glucono-1,5-lactone + Water -> 6-Phospho-D-gluconate + proton in the cytosol. 6-Phosphogluconolactonase (EC 3.1.1.31), encoded by 1028803.3.peg.389.
- 6-Phospho-D-gluconate + Nicotinamide adenine dinucleotide phosphate -> carbon dioxide + Nicotinamide adenine dinucleotide phosphate - reduced + D-ribulose 5-phosphate(2-) in the cytosol. Phosphogluconate Dehydrogenase (EC 1.1.1.351, 1.1.1.44), encoded by 1028803.3.peg.394.
- D-ribulose 5-phosphate(2-) <-> D-xylulose 5-phosphate(2-) in the cytosol. Ribulose 5-Phosphate 3-Epimerase (EC 5.1.3.1), encoded by g.23309.CDS.922.
- alpha-D-Ribose 5-phosphate <-> D-ribulose 5-phosphate(2-) in the cytosol. Ribose-5-Phosphate Isomerase (EC 5.3.1.6), encoded by 1028803.3.peg.1645.
- 6-Phospho-D-gluconate + Nicotinamide adenine dinucleotide -> carbon dioxide + Nicotinamide adenine dinucleotide - reduced + D-ribulose 5-phosphate(2-) in the cytosol. phosphogluconate dehydrogenase, NAD-dependent, encoded by g.23309.CDS.462.
- ATP + D-ribose -> ADP + proton + alpha-D-Ribose 5-phosphate in the cytosol. Ribokinase (EC 2.7.1.15), encoded by g.23309.CDS.1056.
- ATP + alpha-D-Ribose 5-phosphate <-> AMP + proton + 5-Phospho-alpha-D-ribose 1-diphosphate in the cytosol. Phosphoribosylpyrophosphate Synthetase (EC 2.7.6.1), encoded by g.23309.CDS.1033.
- ATP + D-ribulose -> ADP + proton + D-ribulose 5-phosphate(2-) in the cytosol. D-Ribulokinase, encoded by g.23309.CDS.1612.

Genes: g.23309.CDS.1056, g.23309.CDS.1442, 1028803.3.peg.233, g.23309.CDS.635, 1028803.3.peg.388, 1028803.3.peg.394, g.23309.CDS.462, g.23309.CDS.772, 1028803.3.peg.389, g.23309.CDS.1033, g.23309.CDS.1612, g.23309.CDS.922, 1028803.3.peg.1645, 1028803.3.peg.1722, 1028803.3.peg.621

Subsystem: Pentose phosphate pathway